Glycerophospholipid metabolism - Salmonella enterica subsp. enterica serovar Agona 24249
KEGG pathway sens00564
Organism: Salmonella enterica subsp. enterica serovar Agona 24249 (Prokaryotes > Bacteria > Enterobacteria > Salmonella)
Derived from the reference map by orthology, which does not show that the pathway is active here.
Class: Metabolism > Lipid metabolism

## Reactions
  sn-Glycerol 3-phosphate <=> Glycerone phosphate. sn-Glycerol 3-phosphate + NAD+ <=> Glycerone phosphate + NADH + H+ (R00842, EC 1.1.1.94). Catalysed by glycerol-3-phosphate dehydrogenase (NAD(P)+): Q786_18090.
  sn-Glycerol 3-phosphate <=> Glycerone phosphate. sn-Glycerol 3-phosphate + NADP+ <=> Glycerone phosphate + NADPH + H+ (R00844, EC 1.1.1.94). Catalysed by glycerol-3-phosphate dehydrogenase (NAD(P)+): Q786_18090.
  sn-Glycerol 3-phosphate <=> Glycerone phosphate. sn-Glycerol 3-phosphate + FAD <=> Glycerone phosphate + FADH2 (R00848, EC 1.1.5.3). Catalysed by glycerol-3-phosphate dehydrogenase: glpA (Q786_11260), glpD (Q786_17205); glycerol-3-phosphate dehydrogenase subunit B: Q786_11265; glycerol-3-phosphate dehydrogenase subunit C: glpC (Q786_11270).

## Modules complete in this genome
  Phosphatidylethanolamine (PE) biosynthesis, PA => PS => PE (M00093)
